Biotin metabolism in Enterococcus faecalis 2924
Subsystem of AGORA2 Enterococcus faecalis 2924, a genome-scale metabolic model of Enterococcus faecalis 2924, version 2.01. It holds 3 reactions and 4 genes.

reaction | equation | compartment | EC | gene rule | PMID
AOXSr: 8-amino-7-oxononanoate synthase | L-alanine + H+ + Pimeloyl-CoA <-> 8-Amino-7-oxononanoate + CO2 + CoA | cytosol | 2.3.1.47 | - | -
AMAOTr: adenosylmethionine-8-amino-7-oxononanoate transaminase | 8-Amino-7-oxononanoate + S-Adenosyl-L-methionine <-> S-Adenosyl-4-methylthio-2-oxobutanoate + 7,8-Diaminononanoate | cytosol | 2.6.1.62 | 1151197.3.2607.peg | -
BTNCLi: biotin-carboxyl-carrier-protein:carbon-dioxide ligase (ADP-forming) | Holocarboxylase (biotin covalent bound to Lys residue of apoC) + ATP + Bicarbonate -> ADP + Carboxybiotin-carboxyl-carrier protein + H+ + phosphate | cytosol | - | Q9O_RS15010 and unknown gene and Q9O_RS16650 and Q9O_RS15020 | -